Porphyrin and chlorophyll metabolism in Desulfosporosinus orientis
Subsystem of 1563.0 (lanl/friendlyNets), a genome-scale metabolic model of Desulfosporosinus orientis. It holds 36 reactions and 39 genes.
The model file names no subsystems; reactions are grouped by the subsystem or pathway that their identifiers have in BiGG, VMH, KEGG or MetaCyc, so a group may be only a fragment of its pathway.

1. ATP:cob(I)yrinic acid-a,c-diamide Cobeta-adenosyltransferase, EC 2.5.1.17
   Cob(I)yrinate diamide + ATP + H+ → Triphosphate + Adenosyl cobyrinate diamide  (cytosol)
   Genes: AET68864.1 or AET68334.1 or AET66109.1 or AET69651.1 or AET67183.1 or AET70793.1

2. adenosylcobyric acid synthase (glutamine-hydrolysing), EC 6.3.5.10
   4 H2O + 4 ATP + 4 L-Glutamine + Adenosyl cobyrinate diamide → 4 ADP + 4 Phosphate + 4 L-Glutamate + 4 H+ + Adenosylcobyric acid  (cytosol)
   Genes: AET68331.1

3. L-Glutamate:tRNA(Glu) ligase (AMP-forming), EC 6.1.1.17, 6.1.1.24
   tRNA-Glu + ATP + L-Glutamate → L-Glutamyl-tRNA-Glu + PPi + AMP + H+  (cytosol)
   Genes: AET65941.1 or AET69896.1 or AET65941.1 or AET69896.1

4. L-glutamate-semialdehyde: NADP+ oxidoreductase(L-glutamyl-tRNA(Glu)-forming), EC 1.2.1.70
   NADPH + H+ + L-Glutamyl-tRNA-Glu ⇌ NADP + L-Glutamate1-semialdehyde + tRNA-Glu  (cytosol)
   Genes: AET66970.1

5. (S)-4-Amino-5-oxopentanoate 4,5-aminomutase, EC 5.4.3.8
   5-Aminolevulinate ⇌ L-Glutamate1-semialdehyde  (cytosol)
   Genes: AET66977.1

6. adenosylcobyric acid:(R)-1-aminopropan-2-yl phosphate ligase, EC 6.3.1.10
   (R)-1-Aminopropan-2-yl phosphate + Adenosylcobyric acid + ATP → Adenosyl cobinamide phosphate + ADP + Phosphate + H+  (cytosol)
   Genes: AET68332.1

7. Adenosyl cobinamide phosphate guanyltransferase, EC 2.7.7.62
   GTP + Adenosyl cobinamide phosphate → Adenosylcobinamide-GDP + PPi + H+  (cytosol)
   Genes: AET67100.1

8. Adenosylcobalamin 5'-phosphate synthase, EC 2.7.8.26
   alpha-Ribazole + Adenosylcobinamide-GDP ⇌ Calomide + H+ + GMP  (cytosol)
   Genes: AET67099.1 or AET68048.1

9. adenosylcobyric acid:(R)-1-aminopropan-2-ol ligase (ADP-forming), EC 6.3.1.10
   1-Aminopropan-2-ol + ATP + Adenosylcobyric acid → ADP + Phosphate + H+ + Adenosyl cobinamide  (cytosol)
   Genes: AET68332.1

10. Adenosyl cobinamide kinase, EC 2.7.1.156
   Adenosyl cobinamide + ATP → ADP + H+ + Adenosyl cobinamide phosphate  (cytosol)
   Genes: AET67100.1

11. rxn04413, EC 2.7.1.156
   GTP + Adenosyl cobinamide → GDP + H+ + Adenosyl cobinamide phosphate  (cytosol)
   Genes: AET67100.1

12. 5-aminolevulinate hydro-lyase (adding 5-aminolevulinate and cyclizing; porphobilinogen-forming), EC 4.2.1.24
   2 5-Aminolevulinate → 2 H2O + H+ + Porphobilinogen  (cytosol)
   Genes: AET66974.1

13. porphobilinogen:(4-[2-carboxyethyl]-3-[carboxymethyl]pyrrol-2-yl)methyltransferase (hydrolysing), EC 2.5.1.61, 4.3.1.8
   4 Porphobilinogen + H2O → Hydroxymethylbilane + 4 NH3  (cytosol)
   Genes: AET66971.1

14. Hydroxymethylbilane hydro-lyase(cyclizing), EC 4.2.1.75
   Hydroxymethylbilane ⇌ UroporphyrinogenIII + H2O  (cytosol)
   Genes: AET66972.1

15. S-Adenosyl-L-methionine:uroporphyrin-III C-methyltransferase, EC 1.3.1.76
   Precorrin 2 + NAD ⇌ Sirohydrochlorin + NADH + 2 H+  (cytosol)
   Genes: AET66969.1

16. sirohydrochlorin cobalt-lyase, EC 4.99.1.3
   Co2+ + Sirohydrochlorin ⇌ Cobalt-precorrin 2 + 2 H+  (cytosol)
   Genes: AET68329.1

17. S-adenosyl-L-methionine:cobalt-factor-II C20-methyltransferase, EC 2.1.1.151
   S-Adenosyl-L-methionine + Cobalt-precorrin 2 ⇌ Cobalt-factor III + S-Adenosyl-homocysteine + H+  (cytosol)
   Genes: AET68324.1

18. cobalt-precorrin-4 methyltransferase, EC 2.1.1.133
   S-Adenosyl-L-methionine + Cobalt-precorrin 4 ⇌ S-Adenosyl-homocysteine + Cobalt-precorrin 5 + H+  (cytosol)
   Genes: AET68325.1

19. S-adenosyl-L-methionine:cobalt-precorrin-5B (C1)-methyltransferase, EC 2.1.1.195
   S-Adenosyl-L-methionine + Cobalt-precorrin 5B ⇌ Cobalt-precorrin 6 + S-Adenosyl-homocysteine + H+  (cytosol)
   Genes: AET68316.1

20. precorrin-3B C17-methyltransferase, EC 2.1.1.131
   Cobalt-precorrin 3 + S-Adenosyl-L-methionine ⇌ S-Adenosyl-homocysteine + Cobalt-precorrin 4  (cytosol)
   Genes: AET68327.1

21. rxn07588, EC 2.1.1.-, 2.1.1.132
   Cobalt-precorrin 6B + S-Adenosyl-L-methionine ⇌ S-Adenosyl-homocysteine + H+ + Cobalt-precorrin 7  (cytosol)
   Genes: AET68323.1

22. S-adenosyl-L-methionine:cobalt-precorrin-7 C5-methyltransferase, EC 2.1.1.289
   S-Adenosyl-L-methionine + Cobalt-precorrin 7 ⇌ S-Adenosyl-homocysteine + H+ + Cobalt-precorrin 8  (cytosol)
   Genes: AET68323.1

23. precorrin-8X methylmutase, EC 5.4.1.2, 5.4.99.60
   Cobalt-precorrin 8 + 2 H+ ⇌ Cobyrinate  (cytosol)
   Genes: AET68330.1

24. cobyrinate:L-glutamine amido-ligase (ADP-forming), EC 6.3.5.11
   2 H2O + 2 ATP + 2 L-Glutamine + Cobyrinate → Cob(II)yrinate diamide + 2 ADP + 2 Phosphate + 2 L-Glutamate + 2 H+  (cytosol)
   Genes: AET68800.1 or AET68333.1

25. S-adenosyl-L-methionine:precorrin-7 C15-methyltransferase (C-12-decarboxylating), EC 2.1.1.196
   Cobalt-precorrin 7 + S-Adenosyl-L-methionine → CO2 + S-Adenosyl-homocysteine + Cobalt-precorrin 8  (cytosol)
   Genes: AET68323.1

26. precorrin-6A reductase, EC 1.3.1.54
   NADPH + H+ + Cobalt-precorrin 6 ⇌ NADP + Cobalt-precorrin 6B  (cytosol)
   Genes: AET68328.1

27. cobalt-precorrin 5A acylhydrolase, EC 3.7.1.12
   H2O + Cobalt-precorrin 5 ⇌ Cobalt-precorrin 5B + Acetaldehyde  (cytosol)
   Genes: AET68326.1

28. S-Adenosyl-L-methionine:uroporphyrin-III C-methyltransferase, EC 4.99.1.4
   Siroheme + 2 H+ ⇌ Sirohydrochlorin + Fe2+  (cytosol)
   Genes: AET66969.1

29. Fe(II):oxygen oxidoreductase, EC 1.16.3.1
   O2 + 4 H+ + 4 Fe2+ → 4 fe3 + 2 H2O  (cytosol)
   Genes: AET67594.1

30. cob(I)alamin:NAD+ oxidoreductase, EC 1.16.1.4
   NAD + H+ + 2 Cbl ⇌ 2 Vitamin B12r + NADH  (cytosol)
   Genes: AET67283.1 or AET70789.1 or AET67543.1

31. ATP:cobinamide Cobeta-adenosyltransferase, EC 2.5.1.17
   Cobinamide + ATP + H+ → Triphosphate + Adenosyl cobinamide  (cytosol)
   Genes: AET68864.1 or AET68334.1 or AET66109.1 or AET69651.1 or AET67183.1 or AET70793.1 or AET68334.1

32. ATP:cob(I)alamin Co-beta-adenosyltransferase, EC 2.5.1.17
   ATP + Cbl → Calomide + Triphosphate  (cytosol)
   Genes: AET68864.1 or AET68334.1 or AET66109.1 or AET69651.1 or AET67183.1 or AET70793.1

33. ATP:L-threonine O-phosphotransferase, EC 2.7.1.-, 2.7.1.177
   ATP + L-Threonine → ADP + H+ + L-Threonine phosphate  (cytosol)
   Genes: AET68335.1

34. L-threonine-O-3-phosphate carboxy-lyase, EC 4.1.1.81
   L-Threonine phosphate + H+ → CO2 + (R)-1-Aminopropan-2-yl phosphate  (cytosol)
   Genes: AET68336.1

35. Nicotinate-nucleotide:dimethylbenzimidazole phospho-D-ribosyltransferase, EC 2.4.2.21
   Dimethylbenzimidazole + Nicotinate ribonucleotide ⇌ H+ + Niacin + alpha-Ribazole 5'-phosphate  (cytosol)
   Genes: AET68049.1 or AET67101.1

36. alpha-ribazole 5-phosphate phosphatase, EC 3.1.3.73
   alpha-Ribazole 5'-phosphate + H2O → alpha-Ribazole + Phosphate  (cytosol)
   Genes: AET66944.1

Genes: AET68325.1, AET68332.1, AET66971.1, AET66972.1, AET68864.1, AET68334.1, AET66109.1, AET69651.1, AET67183.1, AET70793.1, AET65941.1, AET69896.1, AET66974.1, AET66969.1, AET68336.1, AET67100.1, AET66977.1, AET68331.1, AET68330.1, AET67283.1, AET70789.1, AET67543.1, AET68326.1, AET68329.1, AET68316.1, AET66944.1, AET67099.1, AET68048.1, AET68800.1, AET68333.1, AET67594.1, AET68335.1, AET68049.1, AET67101.1, AET68327.1, AET68323.1, AET66970.1, AET68328.1, AET68324.1